Dioxin degradation in Bacillus megaterium (strain ATCC 12872 / QMB1551)
Subsystem of Path2Models BMID000000140553, a genome-scale metabolic model of Bacillus megaterium (strain ATCC 12872 / QMB1551). It holds 8 reactions and 14 genes.
The model assigns no subsystems; reactions are grouped by the KEGG pathway of their KEGG reaction, so a group may be only a fragment of its pathway. Arrows are two-way because the pipeline did not curate directions.

1. acetaldehyde:NAD+ oxidoreductase (CoA-acetylating) (MNXR353_i), EC 1.2.1.10
   H(+) + NADH(2-) + acetyl-CoA(4-) ⇌ CoA + acetaldehyde + NAD(+)  (intracellular)
   Genes: BMQ_3588 or MetaCyc_GHSY_2140_MONOMER or MetaCyc_GHSY_3588_MONOMER or MetaCyc_GHSY_3679_MONOMER

2. 4-hydroxy-2-oxopentanoate pyruvate-lyase (acetaldehyde-forming) (MNXR2997_i), EC 4.1.3.39
   pyruvate + acetaldehyde ⇌ 4-hydroxy-2-oxopentanoate  (intracellular)
   Genes: BMQ_1728 or BMQ_3587 or MetaCyc_GHSY_3587_MONOMER

3. Biphenyl-2,3-diol:oxygen 1,2-oxidoreductase (decyclizing) (MNXR56773_i), EC 1.13.11.39
   H(+) + 2,6-Dioxo-6-phenylhexa-3-enoate ⇌ biphenyl-2,3-diol + dioxygen  (intracellular)
   Genes: MetaCyc_GHSY_5590_MONOMER

4. R05415 (MNXR59844_i), EC 1.13.11.-, 1.13.11.39
   H(+) + 2-Hydroxy-6-oxo-(2'-aminophenyl)-hexa-2,4-dienoate ⇌ 2'-aminobiphenyl-2,3-diol + dioxygen  (intracellular)
   Genes: MetaCyc_GHSY_5590_MONOMER

5. 9H-carbazole,NADPH:oxygen oxidoreductase (2,3-hydroxylating) (MNXR9208_i), EC 1.14.12.22
   H(+) + 9H-carbazole + dioxygen + NADPH ⇌ 2'-aminobiphenyl-2,3-diol + NADP(+)  (intracellular)

6. 2-hydroxy-6-oxo-(2'-aminophenyl)-hexa-2,4-dienoate benzoylhydrolase (MNXR59834_i), EC 3.7.1.-, 3.7.1.13
   H2O + 2-Hydroxy-6-oxo-(2'-aminophenyl)-hexa-2,4-dienoate ⇌ H(+) + anthranilate + 2-Hydroxy-2,4-pentadienoate  (intracellular)

7. 4-Oxalocrotonate carboxy-lyase (MNXR59375_i), EC 4.1.1.77
   H(+) + (3E)-2-oxohex-3-enedioate ⇌ CO(2) + 2-Hydroxy-2,4-pentadienoate  (intracellular)
   Genes: BMQ_3586 or MetaCyc_GHSY_3586_MONOMER or MetaCyc_GHSY_3589_MONOMER

8. R03966 (MNXR59574_i), EC 5.3.2.-, 5.3.2.6
   (3E)-2-oxohex-3-enedioate ⇌ (3E)-2-oxohex-3-enedioate  (intracellular)
   Genes: BMQ_3585 or BMQ_5196 or MetaCyc_GHSY_5196_MONOMER